AGORA2 Mycobacterium abscessus 4S 0116 R: Glycolysis/gluconeogenesis
Organism: Mycobacterium abscessus 4S 0116 R
23 reactions and 36 genes.
Reactions are grouped by the subsystem they have in other AGORA2 strains.

1. alcohol dehydrogenase (ethanol) (ALCD2x), EC 1.1.1.1, 1.1.1.71
   Ethanol + NAD+ ⇌ Acetaldehyde + H+ + NADH  (cytoplasm)
   Genes: HJ96_RS02630 or HJ96_RS01880 or HJ96_RS17830 or HJ96_RS07905 or HJ96_RS02715

2. Aldehyde Dehydrogenase (Acetaldehyde, NAD) (ALDD2x), EC 1.2.1.3, 1.2.1.5
   Acetaldehyde + H2O + NAD+ → Acetate + 2 H+ + NADH  (cytoplasm)
   Genes: HJ96_RS10330 or HJ96_RS01655 or HJ96_RS18440 or HJ96_RS10890 or HJ96_RS04050 or HJ96_RS17880 or HJ96_RS16715 or HJ96_RS02225

3. Acetyl Coenzyme A Synthetase (ACS), EC 6.2.1.1
   Acetate + ATP + CoA → Acetyl-CoA + AMP + Diphosphate  (cytoplasm)
   Genes: HJ96_RS20235

4. Enolase (ENO), EC 4.2.1.11
   D-Glycerate 2-phosphate ⇌ H2O + Phosphoenolpyruvate  (cytoplasm)
   Genes: 1001725.3.1228_3.peg or 1001725.3.446_3.peg

5. Pyruvate Kinase (PYK), EC 2.7.1.40
   ADP + H+ + Phosphoenolpyruvate → ATP + Pyruvate  (cytoplasm)
   Genes: 1001725.3.2354_36.peg

6. glucose-1-phosphate adenylyltransferase (GLGC), EC 2.7.7.27
   ATP + D-Glucose 1-phosphate + H+ → ADP alpha-D-glucoside(2-) + Diphosphate  (cytoplasm)
   Genes: HJ96_RS16080 and unknown gene

7. pyruvate dehydrogenase (dihydrolipoamide dehydrogenase) (PDHc), EC 1.8.1.4
   dihydrolipoamide + NAD+ → H+ + lipoamide + NADH  (cytoplasm)
   Genes: HJ96_RS04095 or HJ96_RS06415

8. Phosphoenolpyruvate Carboxykinase (GTP) (PEPCK), EC 4.1.1.32
   GTP + Oxaloacetate → CO2 + GDP + Phosphoenolpyruvate  (cytoplasm)
   Genes: 1001725.3.2274_21.peg or 1001725.3.4323_21.peg

9. Phosphofructokinase (PFK_2), EC 2.7.1.11
   ATP + D-Tagatose 6-phosphate → ADP + H+ + D-Tagatose 1,6-biphosphate  (cytoplasm)
   Genes: HJ96_RS08230

10. Phosphoglycerate Mutase (PGM), EC 5.4.2.1, 5.4.2.11, 5.4.2.12
   D-Glycerate 2-phosphate ⇌ 3-Phospho-D-glycerate  (cytoplasm)
   Genes: 1001725.3.2015_33.peg or 1001725.3.3831_33.peg

11. Phosphoglycerate Kinase (PGK), EC 2.7.2.3
   3-Phospho-D-glycerate + ATP ⇌ 3-Phospho-D-glyceroyl phosphate + ADP  (cytoplasm)
   Genes: 1001725.3.2482_30.peg

12. Acylphosphatase (ACYP), EC 3.6.1.7
   3-Phospho-D-glyceroyl phosphate + H2O → 3-Phospho-D-glycerate + H+ + phosphate  (cytoplasm)
   Genes: HJ96_RS24280

13. Glyceraldehyde-3-Phosphate Dehydrogenase (GAPD), EC 1.2.1.12, 1.2.1.59
   Glyceraldehyde 3-phosphate + NAD+ + phosphate ⇌ 3-Phospho-D-glyceroyl phosphate + H+ + NADH  (cytoplasm)
   Genes: 1001725.3.2483_11.peg

14. D-Glyceraldehyde-3-phosphate:NADP+ oxidoreductase(phosphorylating) (GAPD_NADP), EC 1.2.1.13, 1.2.1.59
   Glyceraldehyde 3-phosphate + NADP+ + phosphate ⇌ 3-Phospho-D-glyceroyl phosphate + H+ + NADPH  (cytoplasm)
   Genes: 1001725.3.3920_12.peg

15. Phosphoglucomutase (PGMT), EC 5.4.2.2, 5.4.2.5, 5.4.2.8
   D-Glucose 1-phosphate ⇌ D-Glucose 6-phosphate  (cytoplasm)
   Genes: HJ96_RS07315

16. alpha-D-Glucose 6-phosphate ketol-isomerase (G6PI), EC 5.3.1.9
   D-Glucose 6-phosphate ⇌ beta-D-glucose 6-phosphate  (cytoplasm)
   Genes: HJ96_RS17495

17. beta-D-Glucose 6-phosphate ketol-isomerase (G6PI3), EC 5.3.1.9
   beta-D-glucose 6-phosphate ⇌ D-Fructose 6-phosphate  (cytoplasm)
   Genes: HJ96_RS17495

18. Phosphofructokinase (PFK), EC 2.7.1.11
   ATP + D-Fructose 6-phosphate → ADP + D-Fructose 1,6-bisphosphate + H+  (cytoplasm)
   Genes: 1001725.3.3050_22.peg

19. Fructose-Bisphosphate Aldolase (FBA), EC 4.1.2.13
   D-Fructose 1,6-bisphosphate ⇌ Dihydroxyacetone phosphate + Glyceraldehyde 3-phosphate  (cytoplasm)
   Genes: 1001725.3.4080_5.peg

20. Triose-Phosphate Isomerase (TPI), EC 5.3.1.1
   Dihydroxyacetone phosphate ⇌ Glyceraldehyde 3-phosphate  (cytoplasm)
   Genes: 1001725.3.2481_45.peg

21. Fructose-Bisphosphatase (FBP), EC 3.1.3.11
   D-Fructose 1,6-bisphosphate + H2O → D-Fructose 6-phosphate + phosphate  (cytoplasm)
   Genes: 1001725.3.1318_10.peg

22. Glucose-6-Phosphate Isomerase (PGI), EC 5.3.1.9
   D-Glucose 6-phosphate ⇌ D-Fructose 6-phosphate  (cytoplasm)
   Genes: 1001725.3.1129_27.peg

23. D-Glyceraldehyde:NAD+ Oxidoreductase Ec:1.2.1.3 (r0392)
   D-Glyceraldehyde + H2O + NAD+ ⇌ D-glycerate + 2 H+ + NADH  (cytoplasm)
   Genes: HJ96_RS10890 or HJ96_RS01655 or HJ96_RS10330 or HJ96_RS18440 or HJ96_RS17880 or HJ96_RS16715 or HJ96_RS02225 or HJ96_RS04050

Genes: HJ96_RS20235, HJ96_RS24280, HJ96_RS02630, HJ96_RS01880, HJ96_RS17830, HJ96_RS07905, HJ96_RS02715, HJ96_RS10330, HJ96_RS01655, HJ96_RS18440, HJ96_RS10890, HJ96_RS04050, HJ96_RS17880, HJ96_RS16715, HJ96_RS02225, 1001725.3.1228_3.peg, 1001725.3.446_3.peg, 1001725.3.4080_5.peg, 1001725.3.1318_10.peg, HJ96_RS17495, 1001725.3.2483_11.peg, 1001725.3.3920_12.peg, HJ96_RS16080, HJ96_RS04095, HJ96_RS06415, 1001725.3.2274_21.peg, 1001725.3.4323_21.peg, 1001725.3.3050_22.peg, HJ96_RS08230, 1001725.3.1129_27.peg, 1001725.3.2482_30.peg, 1001725.3.2015_33.peg, 1001725.3.3831_33.peg, HJ96_RS07315, 1001725.3.2354_36.peg, 1001725.3.2481_45.peg